One subsystem of BiGGr 562_58215, a genome-scale metabolic model of Escherichia coli (genome 562.58215): 301 reactions and 270 genes (part 2 of 2).
The model file names no subsystems; reactions are grouped by the subsystem or pathway that their identifiers have in BiGG, VMH, KEGG or MetaCyc, so a group may be only a fragment of its pathway.

reaction | equation | compartment | EC | gene rule | PMID
isethionate transport via ABC system (periplasm) | ATP(4-) [cytosol] + H2O [cytosol] + isethionate [periplasm] -> ADP(3-) [cytosol] + hydron [cytosol] + isethionate [cytosol] + phosphate [cytosol] | several | - | (MILNIBAC_01796 and MILNIBAC_01795 and MILNIBAC_01794) or (MILNIBAC_01256 and MILNIBAC_01255 and MILNIBAC_01253) | -
Na+/myo-inositol symporter (periplasm) | myo-inositol [periplasm] + sodium(1+) [periplasm] -> myo-inositol [cytosol] + sodium(1+) [cytosol] | several | - | MILNIBAC_02846 | -
L-methionine R-oxide transport via ABC system (periplasm) | ATP(4-) [cytosol] + H2O [cytosol] + L-methionine (R)-S-oxide [periplasm] -> ADP(3-) [cytosol] + hydron [cytosol] + L-methionine (R)-S-oxide [cytosol] + phosphate [cytosol] | several | - | - | -
methanesulfonate transport via ABC system (periplasm) | ATP(4-) [cytosol] + H2O [cytosol] + methanesulfonate [periplasm] -> ADP(3-) [cytosol] + hydron [cytosol] + methanesulfonate [cytosol] + phosphate [cytosol] | several | - | MILNIBAC_01256 and MILNIBAC_01253 and MILNIBAC_01255 | -
maltose transport via ABC system (periplasm) | ATP(4-) [cytosol] + H2O [cytosol] + maltose [periplasm] -> ADP(3-) [cytosol] + hydron [cytosol] + maltose [cytosol] + phosphate [cytosol] | several | 3.6.3.19 | MILNIBAC_02477 and MILNIBAC_02474 and MILNIBAC_02478 and MILNIBAC_02476 | -
Mannose-6-phosphate transport via phosphate antiport (periplasm) | alpha-D-mannose 6-phosphate(2-) [periplasm] + 2 phosphate [cytosol] -> alpha-D-mannose 6-phosphate(2-) [cytosol] + 2 phosphate [periplasm] | several | - | MILNIBAC_02860 | -
2-O-alpha-mannosyl-D-glycerate transport via PEP:Pyr PTS (periplasm) | 2-(alpha-D-mannosyl)-D-glycerate [periplasm] + phosphonatoenolpyruvate [cytosol] -> 2-O-(6-phospho-alpha-D-mannosyl)-D-glycerate [cytosol] + pyruvate [cytosol] | several | - | MILNIBAC_04115 and MILNIBAC_01463 and MILNIBAC_04114 | -
Cobinamide transport via ABC system (uptake, periplasm) | ATP(4-) [cytosol] + cobinamide [periplasm] + H2O [cytosol] -> ADP(3-) [cytosol] + cobinamide [cytosol] + hydron [cytosol] + phosphate [cytosol] | several | 3.6.3.33 | MILNIBAC_00429 and MILNIBAC_01984 and MILNIBAC_00431 | -
mannitol transport via PEP:Pyr PTS (periplasm) | D-mannitol [periplasm] + phosphonatoenolpyruvate [cytosol] -> D-mannitol 1-phosphate(2-) [cytosol] + pyruvate [cytosol] | several | - | (MILNIBAC_04115 and MILNIBAC_02942 and MILNIBAC_04114) or (MILNIBAC_04115 and MILNIBAC_03606 and MILNIBAC_03607 and MILNIBAC_04114) or (MILNIBAC_04115 and MILNIBAC_03861 and MILNIBAC_03863 and MILNIBAC_03862 and MILNIBAC_04114) | -
NMN permease (periplasm) | NMN(-) [periplasm] -> NMN(-) [cytosol] | several | - | MILNIBAC_01442 | -
Pantothenate sodium symporter (periplasm) | sodium(1+) [periplasm] + (R)-pantothenate [periplasm] -> sodium(1+) [cytosol] + (R)-pantothenate [cytosol] | several | - | MILNIBAC_03281 | -
L-proline transport via ABC system (periplasm) | ATP(4-) [cytosol] + H2O [cytosol] + L-proline [periplasm] -> ADP(3-) [cytosol] + hydron [cytosol] + phosphate [cytosol] + L-proline [cytosol] | several | - | MILNIBAC_03888 and MILNIBAC_03887 and MILNIBAC_03886 | -
Na+/Proline-L symporter (periplasm) | sodium(1+) [periplasm] + L-proline [periplasm] -> sodium(1+) [cytosol] + L-proline [cytosol] | several | - | MILNIBAC_01175 | -
putrescine transport via ABC system (periplasm) | ATP(4-) [cytosol] + H2O [cytosol] + 1,4-butanediammonium [periplasm] -> ADP(3-) [cytosol] + hydron [cytosol] + phosphate [cytosol] + 1,4-butanediammonium [cytosol] | several | 3.6.3.31 | (MILNIBAC_01336 and MILNIBAC_01335 and MILNIBAC_01333 and MILNIBAC_01334) or (MILNIBAC_00682 and MILNIBAC_00680 and MILNIBAC_00681 and MILNIBAC_00679) or (MILNIBAC_01068 and MILNIBAC_01067 and MILNIBAC_01069 and MILNIBAC_01070) | -
Adenosylcobalamin transport via ABC system (periplasm) | cobamamide [periplasm] + ATP(4-) [cytosol] + H2O [cytosol] -> cobamamide [cytosol] + ADP(3-) [cytosol] + hydron [cytosol] + phosphate [cytosol] | several | - | MILNIBAC_00431 and MILNIBAC_01984 and MILNIBAC_00429 | -
L-carnitine transport via ABC system (periplasm) | ATP(4-) [cytosol] + (R)-carnitine [periplasm] + H2O [cytosol] -> ADP(3-) [cytosol] + (R)-carnitine [cytosol] + hydron [cytosol] + phosphate [cytosol] | several | - | MILNIBAC_03886 and MILNIBAC_03888 and MILNIBAC_03887 | -
crotonobetaine transport via ABC system (periplasm) | ATP(4-) [cytosol] + (E)-4-(trimethylammonio)but-2-enoate [periplasm] + H2O [cytosol] -> ADP(3-) [cytosol] + (E)-4-(trimethylammonio)but-2-enoate [cytosol] + hydron [cytosol] + phosphate [cytosol] | several | - | MILNIBAC_03887 and MILNIBAC_03888 and MILNIBAC_03886 | -
D-ribose transport via ABC system (periplasm) | ATP(4-) [cytosol] + H2O [cytosol] + D-ribofuranose [periplasm] -> ADP(3-) [cytosol] + hydron [cytosol] + phosphate [cytosol] + D-ribofuranose [cytosol] | several | 3.6.3.17 | (MILNIBAC_02275 and MILNIBAC_02277 and MILNIBAC_02276 and MILNIBAC_02274) or (MILNIBAC_02773 and MILNIBAC_02772 and MILNIBAC_02774 and MILNIBAC_02775) | -
Glycerol-3-phosphate : phosphate antiporter (periplasm) | sn-glycerol 3-phosphate(2-) [periplasm] + phosphate [cytosol] -> sn-glycerol 3-phosphate(2-) [cytosol] + phosphate [periplasm] | several | - | MILNIBAC_04268 | -
glycolate transport via sodium symport (periplasm) | glycolate [periplasm] + sodium(1+) [periplasm] -> glycolate [cytosol] + sodium(1+) [cytosol] | several | - | MILNIBAC_02439 | -
glycerol transport via channel (periplasm) | glycerol [cytosol] <-> glycerol [periplasm] | several | - | MILNIBAC_02592 | -
H2O transport via diffusion (periplasm) | H2O [periplasm] <-> H2O [cytosol] | several | - | MILNIBAC_01315 | -
L-glutamine transport via ABC system (periplasm) | ATP(4-) [cytosol] + L-glutamine [periplasm] + H2O [cytosol] -> ADP(3-) [cytosol] + L-glutamine [cytosol] + hydron [cytosol] + phosphate [cytosol] | several | 3.6.3.21 | MILNIBAC_01380 and MILNIBAC_01382 and MILNIBAC_01381 | -
L-glutamate transport via ABC system (periplasm) | ATP(4-) [cytosol] + L-glutamate(1-) [periplasm] + H2O [cytosol] -> ADP(3-) [cytosol] + L-glutamate(1-) [cytosol] + hydron [cytosol] + phosphate [cytosol] | several | 3.6.3.21 | MILNIBAC_01534 and MILNIBAC_01532 and MILNIBAC_01533 and MILNIBAC_01535 | -
L-histidine transport via ABC system (periplasm) | ATP(4-) [cytosol] + H2O [cytosol] + L-histidine zwitterion [periplasm] -> ADP(3-) [cytosol] + hydron [cytosol] + L-histidine zwitterion [cytosol] + phosphate [cytosol] | several | 3.6.3.21 | MILNIBAC_04207 and MILNIBAC_04208 and MILNIBAC_04206 and MILNIBAC_04205 | -
Na+/glutamate symport (periplasm) | L-glutamate(1-) [periplasm] + sodium(1+) [periplasm] -> L-glutamate(1-) [cytosol] + sodium(1+) [cytosol] | several | - | MILNIBAC_02887 | -
Glyceraldehyde facilitated diffusion (periplasm) | D-glyceraldehyde [periplasm] <-> D-glyceraldehyde [cytosol] | several | - | MILNIBAC_02592 | -
D-glucose transport via PEP:Pyr PTS (periplasm) | D-glucopyranose [periplasm] + phosphonatoenolpyruvate [cytosol] -> D-glucopyranose 6-phosphate(2-) [cytosol] + pyruvate [cytosol] | several | - | (MILNIBAC_00522 and MILNIBAC_04115 and MILNIBAC_04113 and MILNIBAC_04114) or (MILNIBAC_01093 and MILNIBAC_04114 and MILNIBAC_04115 and MILNIBAC_04113) or (MILNIBAC_00318 and MILNIBAC_04115 and MILNIBAC_00319 and MILNIBAC_00320 and MILNIBAC_04114) | -
Urea transport via facilitate diffusion (periplasm) | carbamimidic acid [periplasm] <-> carbamimidic acid [cytosol] | several | - | MILNIBAC_02592 | -
sn-Glycerol 3-phosphate transport via ABC system (periplasm) | ATP(4-) [cytosol] + sn-glycerol 3-phosphate(2-) [periplasm] + H2O [cytosol] -> ADP(3-) [cytosol] + sn-glycerol 3-phosphate(2-) [cytosol] + hydron [cytosol] + phosphate [cytosol] | several | 3.6.3.20 | MILNIBAC_03097 and MILNIBAC_03098 and MILNIBAC_03096 and MILNIBAC_03099 | -
D-galactose transport via ABC system (periplasm) | ATP(4-) [cytosol] + alpha-D-galactose [periplasm] + H2O [cytosol] -> ADP(3-) [cytosol] + alpha-D-galactose [cytosol] + hydron [cytosol] + phosphate [cytosol] | several | 3.6.3.17 | (MILNIBAC_04353 and MILNIBAC_04352 and MILNIBAC_04351) or (MILNIBAC_02277 and MILNIBAC_02275 and MILNIBAC_02276 and MILNIBAC_02274) | -
arsenite efflux via ATP hydrolysis (periplasm) | arsenite(3-) [cytosol] + ATP(4-) [cytosol] + H2O [cytosol] -> ADP(3-) [cytosol] + arsenite(3-) [periplasm] + hydron [cytosol] + phosphate [cytosol] | several | 3.6.3.16 | MILNIBAC_03047 | -
cellobiose transport via PEP:Pyr PTS | cellobiose [extracellular space] + phosphonatoenolpyruvate [cytosol] -> 6-phosphonato-beta-D-glucosyl-(1->4)-D-glucose(2-) [cytosol] + pyruvate [cytosol] | several | - | (MILNIBAC_03850 and MILNIBAC_04114 and MILNIBAC_04115) or (MILNIBAC_04114 and MILNIBAC_00402 and MILNIBAC_00403 and MILNIBAC_00404 and MILNIBAC_04115) | -
D-mannose transport via PEP:Pyr PTS (periplasm) | D-mannopyranose [periplasm] + phosphonatoenolpyruvate [cytosol] -> alpha-D-mannose 6-phosphate(2-) [cytosol] + pyruvate [cytosol] | several | - | MILNIBAC_00318 and MILNIBAC_00319 and MILNIBAC_00320 and MILNIBAC_04114 and MILNIBAC_04115 | -
maltose transport via PEP:Pyr PTS (periplasm) | maltose [periplasm] + phosphonatoenolpyruvate [cytosol] -> alpha-maltose 6'-phosphate(2-) [cytosol] + pyruvate [cytosol] | several | - | MILNIBAC_00522 and MILNIBAC_04113 and MILNIBAC_04115 and MILNIBAC_04114 | -
D-cysteine uptake via ABC system (periplasm) | ATP(4-) [cytosol] + D-cysteine zwitterion [periplasm] + H2O [cytosol] -> ADP(3-) [cytosol] + D-cysteine zwitterion [cytosol] + hydron [cytosol] + phosphate [cytosol] | several | - | - | -
D-glucose transport via ABC system (periplasm) | ATP(4-) [cytosol] + D-glucopyranose [periplasm] + H2O [cytosol] -> ADP(3-) [cytosol] + D-glucopyranose [cytosol] + hydron [cytosol] + phosphate [cytosol] | several | 3.6.3.17 | MILNIBAC_04352 and MILNIBAC_04353 and MILNIBAC_04351 | -
O-Acetyl-L-serine export via facilitated transport | O-acetyl-L-serine [cytosol] -> O-acetyl-L-serine [periplasm] | several | - | MILNIBAC_03955 or MILNIBAC_00575 | -
sn-glycerol-3-phosphoglycerol transport via ABC system (periplasm) | ATP(4-) [cytosol] + sn-glycero-3-phosphoglycerol(1-) [periplasm] + H2O [cytosol] -> ADP(3-) [cytosol] + sn-glycero-3-phosphoglycerol(1-) [cytosol] + hydron [cytosol] + phosphate [cytosol] | several | - | MILNIBAC_03099 and MILNIBAC_03098 and MILNIBAC_03096 and MILNIBAC_03097 | -
sn-glycerol-3-phosphoethanolamine transport via ABC system (periplasm) | ATP(4-) [cytosol] + 1-(sn-glycero-3-O-phosphonato)-1D-myo-inositol [periplasm] + H2O [cytosol] -> ADP(3-) [cytosol] + 1-(sn-glycero-3-O-phosphonato)-1D-myo-inositol [cytosol] + hydron [cytosol] + phosphate [cytosol] | several | - | MILNIBAC_03099 and MILNIBAC_03098 and MILNIBAC_03096 and MILNIBAC_03097 | -
sn-glycerol-3-phosphoserine transport via ABC system (periplasm) | ATP(4-) [cytosol] + sn-glycero-3-phosphoserine(1-) [periplasm] + H2O [cytosol] -> ADP(3-) [cytosol] + sn-glycero-3-phosphoserine(1-) [cytosol] + hydron [cytosol] + phosphate [cytosol] | several | - | MILNIBAC_03099 and MILNIBAC_03098 and MILNIBAC_03096 and MILNIBAC_03097 | -
phosphatidate transport via ABC system (n-C16:0, periplasm) | ATP(4-) [cytosol] + H2O [cytosol] + 1,2-dihexadecanoyl-sn-glycerol-3-phosphate(2-) [cytosol] -> ADP(3-) [cytosol] + hydron [cytosol] + 1,2-dihexadecanoyl-sn-glycerol-3-phosphate(2-) [periplasm] + phosphate [cytosol] | several | - | MILNIBAC_01276 | -
D-alanyl-D-alanine (DalaDala) transport via ABC system (periplasm) | D-alanyl-D-alanine zwitterion [periplasm] + ATP(4-) [cytosol] + H2O [cytosol] -> ADP(3-) [cytosol] + D-alanyl-D-alanine zwitterion [cytosol] + hydron [cytosol] + phosphate [cytosol] | several | - | (MILNIBAC_02999 and MILNIBAC_03001 and MILNIBAC_03000 and MILNIBAC_03003 and MILNIBAC_03002) or (MILNIBAC_00629 and MILNIBAC_00630 and MILNIBAC_00633 and MILNIBAC_00631 and MILNIBAC_00632) | -
sn-glycerol-3-phosphoethanolamine transport via ABC system (periplasm) | ATP(4-) [cytosol] + glycerophosphatidylethanolamine [periplasm] + H2O [cytosol] -> ADP(3-) [cytosol] + glycerophosphatidylethanolamine [cytosol] + hydron [cytosol] + phosphate [cytosol] | several | - | MILNIBAC_03099 and MILNIBAC_03098 and MILNIBAC_03096 and MILNIBAC_03097 | -
sn-glycerol-3-phosphocholine transport via ABC system (periplasm) | ATP(4-) [cytosol] + choline alfoscerate [periplasm] + H2O [cytosol] -> ADP(3-) [cytosol] + choline alfoscerate [cytosol] + hydron [cytosol] + phosphate [cytosol] | several | - | MILNIBAC_03099 and MILNIBAC_03098 and MILNIBAC_03096 and MILNIBAC_03097 | -
1,2 diacylglycerol transport via flipping (periplasm to cytoplasm, n-C14:1) | 1,2-di-(7Z-tetradecenoyl)-sn-glycerol [periplasm] -> 1,2-di-(7Z-tetradecenoyl)-sn-glycerol [cytosol] | several | - | - | -
L-Prolinylglycine (Pro-Gly) transport via ABC system (periplasm) | ATP(4-) [cytosol] + H2O [cytosol] + L-prolinylglycine zwitterion [periplasm] -> ADP(3-) [cytosol] + hydron [cytosol] + phosphate [cytosol] + L-prolinylglycine zwitterion [cytosol] | several | - | MILNIBAC_02999 and MILNIBAC_03001 and MILNIBAC_03003 and MILNIBAC_03002 and MILNIBAC_03000 | -
Fructose transport via PEP:Pyr PTS (f6p generating) (periplasm) | beta-D-fructofuranose [periplasm] + phosphonatoenolpyruvate [cytosol] -> beta-D-fructofuranose 6-phosphate(2-) [cytosol] + pyruvate [cytosol] | several | - | MILNIBAC_00319 and MILNIBAC_00320 and MILNIBAC_04114 and MILNIBAC_00318 and MILNIBAC_04115 | -
Glucose-6-phosphate transport via phosphate antiport (periplasm) | D-glucopyranose 6-phosphate(2-) [periplasm] + 2 phosphate [cytosol] -> D-glucopyranose 6-phosphate(2-) [cytosol] + 2 phosphate [periplasm] | several | - | MILNIBAC_02860 | -
(S)-Propane-1,2-diol facilitated transport (periplasm) | (S)-propane-1,2-diol [periplasm] <-> (S)-propane-1,2-diol [cytosol] | several | - | - | -
D-glucosamine transport via PEP:Pyr PTS (periplasm) | 2-ammonio-2-deoxy-D-glucopyranose [periplasm] + phosphonatoenolpyruvate [cytosol] -> alpha-D-glucosamine 6-phosphate(1-) [cytosol] + pyruvate [cytosol] | several | - | MILNIBAC_04115 and MILNIBAC_04114 and MILNIBAC_00318 and MILNIBAC_00320 and MILNIBAC_00319 | -
(R)-Propane-1,2-diol facilitated transport (periplasm) | (R)-propane-1,2-diol [periplasm] <-> (R)-propane-1,2-diol [cytosol] | several | - | - | -
KDO(2)-lipid IV A transport via ABC system (periplasm) | ATP(4-) [cytosol] + H2O [cytosol] + (KDO)2-lipid IVA(6-) [cytosol] -> ADP(3-) [cytosol] + hydron [cytosol] + (KDO)2-lipid IVA(6-) [periplasm] + phosphate [cytosol] | several | - | MILNIBAC_01276 | -
Fructose-6-phosphate transport via phosphate antiport (periplasm) | beta-D-fructofuranose 6-phosphate(2-) [periplasm] + 2 phosphate [cytosol] -> beta-D-fructofuranose 6-phosphate(2-) [cytosol] + 2 phosphate [periplasm] | several | - | MILNIBAC_02860 | -
propanal transport via channel (periplasm) | propanal [cytosol] <-> propanal [periplasm] | several | - | - | -
D-Glucosamine 6-phosphate transport via phosphate antiport (periplasm) | alpha-D-glucosamine 6-phosphate(1-) [periplasm] + 2 phosphate [cytosol] -> alpha-D-glucosamine 6-phosphate(1-) [cytosol] + 2 phosphate [periplasm] | several | - | MILNIBAC_02860 | -
phosphatidylethanolamine transport via ABC system (n-C16:0, periplasm) | ATP(4-) [cytosol] + H2O [cytosol] + 1,2-dihexadecanoyl-sn-glycero-3-phosphoethanolamine zwitterion [cytosol] -> ADP(3-) [cytosol] + hydron [cytosol] + 1,2-dihexadecanoyl-sn-glycero-3-phosphoethanolamine zwitterion [periplasm] + phosphate [cytosol] | several | - | MILNIBAC_01276 | -
1,2 diacylglycerol transport via flipping (periplasm to cytoplasm, n-C14:0) | 1,2 ditetradecanoylglycerol [periplasm] -> 1,2 ditetradecanoylglycerol [cytosol] | several | - | - | -
1,2 diacylglycerol transport via flipping (periplasm to cytoplasm, n-C16:0) | 1,2-dipalmitoyl-sn-glycerol [periplasm] -> 1,2-dipalmitoyl-sn-glycerol [cytosol] | several | - | - | -
1,2 diacylglycerol transport via flipping (periplasm to cytoplasm, n-C18:0) | 1,2-dioctadecanoyl-sn-glycerol [periplasm] -> 1,2-dioctadecanoyl-sn-glycerol [cytosol] | several | - | - | -
phosphatidate transport via ABC system (n-C14:0, periplasm) | ATP(4-) [cytosol] + H2O [cytosol] + 1,2-dimyrsitoylphosphatidate(2-) [cytosol] -> ADP(3-) [cytosol] + hydron [cytosol] + 1,2-dimyrsitoylphosphatidate(2-) [periplasm] + phosphate [cytosol] | several | - | MILNIBAC_01276 | -
1,2 diacylglycerol transport via flipping (periplasm to cytoplasm, n-C12:0) | 1,2-dilauroyl-sn-glycerol [periplasm] -> 1,2-dilauroyl-sn-glycerol [cytosol] | several | - | - | -
2-Acyl-sn-glycero-3-phosphoethanolamine (n-C14:0) transporter via facilitated diffusion (periplasm) | PE(0:0/14:0) [periplasm] -> PE(0:0/14:0) [cytosol] | several | - | MILNIBAC_03718 | -
2-Acyl-sn-glycero-3-phosphoethanolamine (n-C16:0) transporter via facilitated diffusion (periplasm) | 2-hexadecanoyl-sn-glycero-3-phosphoethanolamine zwitterion [periplasm] -> 2-hexadecanoyl-sn-glycero-3-phosphoethanolamine zwitterion [cytosol] | several | - | MILNIBAC_03718 | -
2-Acyl-sn-glycero-3-phosphoethanolamine (n-C18:0) transporter via facilitated diffusion (periplasm) | 2-octadecanoyl-sn-glycero-3-phosphoethanolamine [periplasm] -> 2-octadecanoyl-sn-glycero-3-phosphoethanolamine [cytosol] | several | - | MILNIBAC_03718 | -
phosphatidylethanolamine transport via ABC system (n-C18:0, periplasm) | ATP(4-) [cytosol] + H2O [cytosol] + 1,2-distearoylphosphatidylethanolamine zwitterion [cytosol] -> ADP(3-) [cytosol] + hydron [cytosol] + 1,2-distearoylphosphatidylethanolamine zwitterion [periplasm] + phosphate [cytosol] | several | - | MILNIBAC_01276 | -
L-Cysteinylglycine (Cys-Gly) transport via ABC system (periplasm) | ATP(4-) [cytosol] + L-cysteinylglycine zwitterion [periplasm] + H2O [cytosol] -> ADP(3-) [cytosol] + L-cysteinylglycine zwitterion [cytosol] + hydron [cytosol] + phosphate [cytosol] | several | - | MILNIBAC_02999 and MILNIBAC_03001 and MILNIBAC_03000 and MILNIBAC_03003 and MILNIBAC_03002 | -
1,2 diacylglycerol transport via flipping (periplasm to cytoplasm, n-C16:1) | 1,2-di-palmitoleoyl-2-sn-glycerol [periplasm] -> 1,2-di-palmitoleoyl-2-sn-glycerol [cytosol] | several | - | - | -
1,2 diacylglycerol transport via flipping (periplasm to cytoplasm, n-C18:1) | 1,2-di-[(11Z)-octadecenoyl]glycerol [periplasm] -> 1,2-di-[(11Z)-octadecenoyl]glycerol [cytosol] | several | - | - | -
Na+/Propionate symporter (periplasm) | sodium(1+) [periplasm] + propionate [periplasm] -> sodium(1+) [cytosol] + propionate [cytosol] | several | - | MILNIBAC_01175 | -
D-xylonate reversible tranposrt (periplasm) | D-xylonate [periplasm] <-> D-xylonate [cytosol] | several | - | - | -
2-Deoxy-D-glucose transport via PEP:Pyr PTS (periplasm) | 2-deoxy-D-glucopyranose [periplasm] + phosphonatoenolpyruvate [cytosol] -> 2-deoxy-D-glucopyranose 6-phosphate(2-) [cytosol] + pyruvate [cytosol] | several | - | MILNIBAC_04115 and MILNIBAC_00320 and MILNIBAC_00318 and MILNIBAC_04114 and MILNIBAC_00319 | -
arbutin transport via PEP:Pyr PTS (periplasm) | hydroquinone O-beta-D-glucopyranoside [periplasm] + phosphonatoenolpyruvate [cytosol] -> arbutin 6-phosphate(2-) [cytosol] + pyruvate [cytosol] | several | - | (MILNIBAC_02805 and MILNIBAC_04114 and MILNIBAC_04115) or (MILNIBAC_03850 and MILNIBAC_04114 and MILNIBAC_04115) | -
pyridoxal import | pyridoxal [periplasm] -> pyridoxal [cytosol] | several | - | - | -
Na+/ 2,3-Dioxo-L-gulonate symport (periplasm) | 2,3-diketogulonate [periplasm] + sodium(1+) [periplasm] -> 2,3-diketogulonate [cytosol] + sodium(1+) [cytosol] | several | - | MILNIBAC_02966 and MILNIBAC_02964 and MILNIBAC_02965 | -
pyridoxine import | pyridoxine [periplasm] -> pyridoxine [cytosol] | several | - | - | -
pyridoxamine import | pyridoxaminium(1+) [periplasm] -> pyridoxaminium(1+) [cytosol] | several | - | - | -
chitobiose transport via PEP:Pyr PTS (periplasm) | N,N'-diacetylchitobiose [periplasm] + phosphonatoenolpyruvate [cytosol] -> diacetylchitobiose-6'-phosphate(2-) [cytosol] + pyruvate [cytosol] | several | - | MILNIBAC_00402 and MILNIBAC_00403 and MILNIBAC_00404 and MILNIBAC_04115 and MILNIBAC_04114 | -
F- efflux transport | fluoride [cytosol] -> fluoride [periplasm] | several | - | MILNIBAC_01562 | -
Quinate transport (periplasm) | (-)-quinic acid [periplasm] <-> (-)-quinic acid [cytosol] | several | - | - | -
sn-Glycerol 2-phosphate transport via ABC system (periplasm) | ATP(4-) [cytosol] + glycerol 2-phosphate(2-) [periplasm] + H2O [cytosol] -> ADP(3-) [cytosol] + glycerol 2-phosphate(2-) [cytosol] + hydron [cytosol] + phosphate [cytosol] | several | - | MILNIBAC_03099 and MILNIBAC_03096 and MILNIBAC_03098 and MILNIBAC_03097 | -
cystine efflux transport | L-cystine [cytosol] -> L-cystine [periplasm] | several | - | MILNIBAC_02572 | -
pseudouridine transport via permease | pseudouridine [periplasm] -> pseudouridine [cytosol] | several | - | MILNIBAC_04337 | -
Methane Transport(periplasm) | methane [cytosol] -> methane [periplasm] | several | - | - | -
copper transport out via permease (no H+) | copper(1+) [cytosol] -> copper(1+) [periplasm] | several | - | MILNIBAC_03248 or MILNIBAC_01698 or MILNIBAC_00818 or MILNIBAC_01612 or MILNIBAC_02349 or MILNIBAC_03620 or MILNIBAC_01383 | -
CO2 transporter via diffusion (periplasm) | CO2 [periplasm] <-> CO2 [cytosol] | several | - | none (spontaneous) | -
acetaldehyde reversible transport (periplasm) | acetaldehyde [periplasm] <-> acetaldehyde [cytosol] | several | - | none (spontaneous) | -
formaldehyde transport via diffusion (periplasm) | formaldehyde [periplasm] <-> formaldehyde [cytosol] | several | - | none (spontaneous) | -
h2s transport (periplasm) | hydrogen sulfide [cytosol] -> hydrogen sulfide [periplasm] | several | - | none (spontaneous) | -
hydrogen transport diffusion (periplasm) | dihydrogen [periplasm] <-> dihydrogen [cytosol] | several | - | none (spontaneous) | -
Methanol reversible transport via diffusion (periplasm) | methanol [periplasm] <-> methanol [cytosol] | several | - | none (spontaneous) | -
ethanol reversible transport via diffusion (periplasm) | ethanol [periplasm] <-> ethanol [cytosol] | several | - | none (spontaneous) | -
Dimethyl sulfoxide transport via diffusion (periplasm) | dimethyl sulfoxide [periplasm] <-> dimethyl sulfoxide [cytosol] | several | - | none (spontaneous) | -
D-allose transport via ABC system (periplasm) | aldehydo-D-allose [periplasm] + ATP(4-) [cytosol] + H2O [cytosol] -> ADP(3-) [cytosol] + aldehydo-D-allose [cytosol] + hydron [cytosol] + phosphate [cytosol] | several | - | GAP | -
Galactitol transport via PEP:Pyr PTS (periplasm) | galactitol [periplasm] + phosphonatoenolpyruvate [cytosol] -> galactitol 1-phosphate(2-) [cytosol] + pyruvate [cytosol] | several | - | GAP | -
2,3-dihydroxypropane 1-sulfonate transporter | 3-sulfopropanediol(1-) [cytosol] -> 3-sulfopropanediol(1-) [periplasm] | several | - | GAP | -
sulfoquinovose transporter | 6-sulfo-alpha-D-quinovose(1-) [periplasm] -> 6-sulfo-alpha-D-quinovose(1-) [cytosol] | several | - | GAP | -
methylpshophonic acid abc transporter | ATP(4-) [cytosol] + H2O [cytosol] + methylphosphonate(1-) [periplasm] -> ADP(3-) [cytosol] + hydron [cytosol] + methylphosphonate(1-) [cytosol] + phosphate [cytosol] | several | - | GAP | -
L-valine transport via ABC system (periplasm) | ATP(4-) [cytosol] + H2O [cytosol] + L-valine zwitterion [periplasm] -> ADP(3-) [cytosol] + hydron [cytosol] + phosphate [cytosol] + L-valine zwitterion [cytosol] | several | - | MILNIBAC_03092 and MILNIBAC_03093 and MILNIBAC_03089 and MILNIBAC_03094 and MILNIBAC_03095 | -
L-valine transport out via proton antiport (periplasm) | hydron [periplasm] + L-valine zwitterion [cytosol] -> hydron [cytosol] + L-valine zwitterion [periplasm] | several | - | (MILNIBAC_03883 and MILNIBAC_03884) or MILNIBAC_02368 | -
L-valine reversible transport via proton symport (periplasm) | hydron [periplasm] + L-valine zwitterion [periplasm] -> hydron [cytosol] + L-valine zwitterion [cytosol] | several | - | MILNIBAC_01764 | -
L-alanine transport via ABC system (periplasm) | L-alanine [periplasm] + ATP(4-) [cytosol] + H2O [cytosol] -> ADP(3-) [cytosol] + L-alanine [cytosol] + hydron [cytosol] + phosphate [cytosol] | several | - | MILNIBAC_03095 and MILNIBAC_03093 and MILNIBAC_03094 and MILNIBAC_03089 and MILNIBAC_03092 | -
L-alanine export via facilited diffusion | L-alanine [cytosol] -> L-alanine [periplasm] | several | - | MILNIBAC_03895 | -
L-alanine transport in via sodium symport (periplasm) | L-alanine [periplasm] + sodium(1+) [periplasm] -> L-alanine [cytosol] + sodium(1+) [cytosol] | several | - | MILNIBAC_02128 | -
L-alanine transport in via proton symport (periplasm) | L-alanine [periplasm] + hydron [periplasm] -> L-alanine [cytosol] + hydron [cytosol] | several | - | MILNIBAC_02292 or MILNIBAC_02379 | -
L-cysteine uptake via ABC system (periplasm) | ATP(4-) [cytosol] + L-cysteine zwitterion [periplasm] + H2O [cytosol] -> ADP(3-) [cytosol] + L-cysteine zwitterion [cytosol] + hydron [cytosol] + phosphate [cytosol] | several | 3.6.3.21 | MILNIBAC_00206 and MILNIBAC_00204 and MILNIBAC_00207 | -
L-cysteine export via ABC system (cytoplasm to periplasm) | ATP(4-) [cytosol] + L-cysteine zwitterion [cytosol] + H2O [cytosol] -> ADP(3-) [cytosol] + L-cysteine zwitterion [periplasm] + hydron [cytosol] + phosphate [cytosol] | several | 3.6.3.21 | MILNIBAC_01303 and MILNIBAC_01304 | -
L-cysteine export via facilitated transport | L-cysteine zwitterion [cytosol] -> L-cysteine zwitterion [periplasm] | several | - | MILNIBAC_03955 or MILNIBAC_00575 | -
L-leucine transport via ABC system (periplasm) | ATP(4-) [cytosol] + H2O [cytosol] + L-leucine zwitterion [periplasm] -> ADP(3-) [cytosol] + hydron [cytosol] + L-leucine zwitterion [cytosol] + phosphate [cytosol] | several | - | (MILNIBAC_03094 and MILNIBAC_03089 and MILNIBAC_03092 and MILNIBAC_03095 and MILNIBAC_03093) or (MILNIBAC_03091 and MILNIBAC_03093 and MILNIBAC_03094 and MILNIBAC_03092 and MILNIBAC_03095) | -
L-leucine transport out via proton antiport (periplasm) | hydron [periplasm] + L-leucine zwitterion [cytosol] -> hydron [cytosol] + L-leucine zwitterion [periplasm] | several | - | MILNIBAC_00340 or MILNIBAC_02368 | -
L-leucine reversible transport via proton symport (periplasm) | hydron [periplasm] + L-leucine zwitterion [periplasm] -> hydron [cytosol] + L-leucine zwitterion [cytosol] | several | - | MILNIBAC_01764 | -
L-methionine transport via ABC system (periplasm) | ATP(4-) [cytosol] + H2O [cytosol] + L-methionine [periplasm] -> ADP(3-) [cytosol] + hydron [cytosol] + L-methionine [cytosol] + phosphate [cytosol] | several | - | MILNIBAC_01943 and MILNIBAC_01944 and MILNIBAC_01942 | -
L-methionine tranport out via proton antiport (periplasm) | hydron [periplasm] + L-methionine [cytosol] -> hydron [cytosol] + L-methionine [periplasm] | several | - | MILNIBAC_00340 or MILNIBAC_02368 | -
L-serine via sodium symport (periplasm) | sodium(1+) [periplasm] + L-serine [periplasm] -> sodium(1+) [cytosol] + L-serine [cytosol] | several | - | MILNIBAC_03444 | -
L-serine export via facilitated transport | L-serine [cytosol] -> L-serine [periplasm] | several | - | MILNIBAC_00575 | -
L-serine reversible transport via proton symport (periplasm) | hydron [periplasm] + L-serine [periplasm] -> hydron [cytosol] + L-serine [cytosol] | several | - | MILNIBAC_03760 or MILNIBAC_03415 | -
L-isoleucine transport via ABC system (periplasm) | ATP(4-) [cytosol] + H2O [cytosol] + L-isoleucine zwitterion [periplasm] -> ADP(3-) [cytosol] + hydron [cytosol] + L-isoleucine zwitterion [cytosol] + phosphate [cytosol] | several | - | MILNIBAC_03093 and MILNIBAC_03094 and MILNIBAC_03089 and MILNIBAC_03092 and MILNIBAC_03095 | -
L-isoleucine transport out via proton antiport (periplasm) | hydron [periplasm] + L-isoleucine zwitterion [cytosol] -> hydron [cytosol] + L-isoleucine zwitterion [periplasm] | several | - | MILNIBAC_02368 | -
L-isoleucine reversible transport via proton symport (periplasm) | hydron [periplasm] + L-isoleucine zwitterion [periplasm] -> hydron [cytosol] + L-isoleucine zwitterion [cytosol] | several | - | MILNIBAC_01764 | -
spermidine transport via ABC system (periplasm) | ATP(4-) [cytosol] + H2O [cytosol] + spermidine(3+) [periplasm] -> ADP(3-) [cytosol] + hydron [cytosol] + phosphate [cytosol] + spermidine(3+) [cytosol] | several | 3.6.3.31 | (MILNIBAC_01070 and MILNIBAC_01068 and MILNIBAC_01069 and MILNIBAC_01067) or (MILNIBAC_00679 and MILNIBAC_00680 and MILNIBAC_00681 and MILNIBAC_00682) | -
spermidine transport out via proton antiport (periplasm) | hydron [periplasm] + spermidine(3+) [cytosol] -> hydron [cytosol] + spermidine(3+) [periplasm] | several | - | MILNIBAC_00543 and MILNIBAC_00544 | -
Reduced glutathione via ABC system (periplasm) | ATP(4-) [cytosol] + glutathionate(1-) [periplasm] + H2O [cytosol] -> ADP(3-) [cytosol] + glutathionate(1-) [cytosol] + hydron [cytosol] + phosphate [cytosol] | several | - | MILNIBAC_01359 and MILNIBAC_01360 and MILNIBAC_01361 and MILNIBAC_01358 | -
glutathione export via ABC system (cytoplasm to periplasm) | ATP(4-) [cytosol] + glutathionate(1-) [cytosol] + H2O [cytosol] -> ADP(3-) [cytosol] + glutathionate(1-) [periplasm] + hydron [cytosol] + phosphate [cytosol] | several | - | MILNIBAC_01304 and MILNIBAC_01303 | -
glycine transport in via sodium symport (periplasm) | glycine [periplasm] + sodium(1+) [periplasm] -> glycine [cytosol] + sodium(1+) [cytosol] | several | - | MILNIBAC_02128 | -
glycine transport via facillitated diffusion | glycine [cytosol] <-> glycine [periplasm] | several | - | MILNIBAC_02592 | -
glycine transport in via proton symport (periplasm) | glycine [periplasm] + hydron [periplasm] -> glycine [cytosol] + hydron [cytosol] | several | - | MILNIBAC_00337 or MILNIBAC_02292 | -
psicoselysine transport via proton symport (periplasm) | hydron [periplasm] + psicosyllysine(1+) [periplasm] -> hydron [cytosol] + psicosyllysine(1+) [cytosol] | several | - | MILNIBAC_03181 | -
beta-alanine transport in via proton symport (periplasm) | beta-alanine [periplasm] + hydron [periplasm] -> beta-alanine [cytosol] + hydron [cytosol] | several | - | MILNIBAC_02292 | -
D-alanine transport in via proton symport (periplasm) | D-alanine [periplasm] + hydron [periplasm] -> D-alanine [cytosol] + hydron [cytosol] | several | - | MILNIBAC_02292 | -
L-galactonate transport via proton symport (periplasm) | L-galactonate [periplasm] + hydron [periplasm] -> L-galactonate [cytosol] + hydron [cytosol] | several | - | MILNIBAC_02181 | -
thymine transport out via proton antiport (periplasm) | hydron [periplasm] + thymine [cytosol] -> hydron [cytosol] + thymine [periplasm] | several | - | - | -
ethanolamine transport in via proton symport | ethanolaminium(1+) [periplasm] + hydron [periplasm] -> ethanolaminium(1+) [cytosol] + hydron [cytosol] | several | - | - | -
L-alanyl-L-glutamate transport in via proton symport (periplasm) | L-alanyl-L-glutamate(1-) [periplasm] + hydron [periplasm] -> L-alanyl-L-glutamate(1-) [cytosol] + hydron [cytosol] | several | - | MILNIBAC_00508 or MILNIBAC_03054 or MILNIBAC_02379 or MILNIBAC_01485 | -
L-alanyl-D-glutamate transport in via proton symport (periplasm) | L-alanyl-D-glutamate(1-) [periplasm] + hydron [periplasm] -> L-alanyl-D-glutamate(1-) [cytosol] + hydron [cytosol] | several | - | MILNIBAC_01485 or MILNIBAC_00508 or MILNIBAC_03054 or MILNIBAC_02379 | -
Biotin transport via proton symport (periplasm) | biotinate [periplasm] + hydron [periplasm] -> biotinate [cytosol] + hydron [cytosol] | several | - | - | -
D-tartrate transport via proton symport (3 H) (periplasm) | 3 hydron [periplasm] + D-tartrate(2-) [periplasm] -> 3 hydron [cytosol] + D-tartrate(2-) [cytosol] | several | - | MILNIBAC_02387 | -
quorum signal AI-2 exporter | (2R,4S)-2-methyltetrahydrofuran-2,3,3,4-tetrol [cytosol] -> (2R,4S)-2-methyltetrahydrofuran-2,3,3,4-tetrol [periplasm] | several | - | MILNIBAC_00542 | -
autoinducer-2 ABC transporter | ATP(4-) [cytosol] + H2O [cytosol] + (2R,4S)-2-methyltetrahydrofuran-2,3,3,4-tetrol [periplasm] -> ADP(3-) [cytosol] + hydron [cytosol] + (2R,4S)-2-methyltetrahydrofuran-2,3,3,4-tetrol [cytosol] + phosphate [cytosol] | several | - | MILNIBAC_00599 and MILNIBAC_00602 and MILNIBAC_00600 and MILNIBAC_00601 | -
cholate transport via proton antiport | Cholate c [cytosol] + hydron [periplasm] -> Cholate c [periplasm] + hydron [cytosol] | several | - | MILNIBAC_02201 | -
4-hydroxybenzoate transport out via antiporter | 4-hydroxybenzoate [cytosol] + hydron [periplasm] -> 4-hydroxybenzoate [periplasm] + hydron [cytosol] | several | - | MILNIBAC_03298 and MILNIBAC_03297 | -
uric acid transporter | hydron [periplasm] + 7H-purine-2,6,8-triol [periplasm] -> hydron [cytosol] + 7H-purine-2,6,8-triol [cytosol] | several | - | MILNIBAC_03657 | -
uridine transport in via proton symport (periplasm) | hydron [periplasm] + uridine [periplasm] -> hydron [cytosol] + uridine [cytosol] | several | - | GAP | -
S-methylmethionine permease (periplasm) | hydron [periplasm] + S-methyl-L-methionine [periplasm] -> hydron [cytosol] + S-methyl-L-methionine [cytosol] | several | - | GAP | -

Subsystem: Transport, Inner Membrane